Organism: Homo sapiens
Category: Metabolic

Steps
1. NADH + Dihydroxyacetone phosphate + Hydrogen Ion => NAD + Glycerol 3-phosphate; catalyst: Glycerol-3-phosphate dehydrogenase [NAD(+)], cytoplasmic (GPD1)
2. Anteisopentacosanoyl-CoA + Glycerol 3-phosphate => Coenzyme A + LPA(a-25:0/0:0); catalyst: Glycerol-3-phosphate acyltransferase 1, mitochondrial (GPAM)
3. Isotetracosanoyl-CoA + LPA(a-25:0/0:0) => Coenzyme A + PA(a-25:0/i-24:0); catalyst: 1-acyl-sn-glycerol-3-phosphate acyltransferase alpha (AGPAT1)
4. Water + PA(a-25:0/i-24:0) => DG(a-25:0/i-24:0/0:0) + Phosphate; catalyst: Phosphatidate phosphatase LPIN1 (LPIN1)
5. DG(a-25:0/i-24:0/0:0) + Isotridecanoyl-CoA => Coenzyme A + TG(a-25:0/i-24:0/i-13:0); catalyst: Diacylglycerol O-acyltransferase 1 (DGAT1)

Linked pathways
Glycolysis via Dihydroxyacetone phosphate

Proteins
Glycerol-3-phosphate acyltransferase 1, mitochondrial (GPAM, Q9HCL2); Glycerol-3-phosphate dehydrogenase [NAD(+)], cytoplasmic (GPD1, P21695); 1-acyl-sn-glycerol-3-phosphate acyltransferase alpha (AGPAT1, Q99943); Diacylglycerol O-acyltransferase 1 (DGAT1, O75907); Phosphatidate phosphatase LPIN1 (LPIN1, Q14693)

Metabolites
Anteisopentacosanoyl-CoA; Coenzyme A; DG(a-25:0/i-24:0/0:0); Dihydroxyacetone phosphate; Glycerol 3-phosphate; Hydrogen Ion; Isotetracosanoyl-CoA; Isotridecanoyl-CoA; LPA(a-25:0/0:0); NAD; NADH; PA(a-25:0/i-24:0); Phosphate; TG(a-25:0/i-24:0/i-13:0); Water

Description
A triglyceride (TG, triacylglycerol, TAG, or triacylglyceride) is an ester derived from glycerol and three fatty acids. Triglycerides are the main constituents of body fat in humans and other animals, as well as vegetable fat. They are also present in the blood to enable the bidirectional transference of adipose fat and blood glucose from the liver, and are a major component of human skin oils. (Wikipedia) De novo biosynthesis of triglycerides is also known as the phosphatidic acid pathway, and it is mainly associated with the liver and adipose tissue. All membrane-localized enzymes are coloured dark green in the image. First, dihydroxyacetone phosphate (or glycerone phosphate) from glycolysis is used by the cytosolic enzyme glycerol-3-phosphate dehydrogenase [NAD(+)] to synthesize sn-glycerol 3-phosphate. Second, the mitochondrial outer membrane enzyme glycerol-3-phosphate acyltransferase esterifies an acyl-group to the sn-1 position of sn-glycerol 3-phosphate to form 1-acyl-sn-glycerol 3-phosphate (lysophosphatidic acid or LPA). The next three steps are localized to the endoplasmic reticulum membrane. The enzyme 1-acyl-sn-glycerol-3-phosphate acyltransferase converts LPA into phosphatidic acid (1,2-diacyl-sn-glycerol 3-phosphate) by esterifying an acyl-group to the sn-2 position of the glycerol backbone. Next, magnesium-dependent phosphatidate phosphatase catalyzes the conversion of phosphatidic acid into diacylglycerol. Last, the enzyme diacylglycerol O-acyltransferase synthesizes triacylglycerol from diacylglycerol and a fatty acyl-CoA.

References
PMID 18238778, PMID 21873652, PMID 16214399, PMID 8944226, PMID 24549054, PMID 7772607, PMID 14702039, PMID 17974005

Pathway: De Novo Triacylglycerol Biosynthesis TG(a-25:0/i-24:0/i-13:0) (SMP0039595, PW040499)